Propanoate metabolism in Desulfovibrio fairfieldensis
Subsystem of 44742.0 (lanl/friendlyNets), a genome-scale metabolic model of Desulfovibrio fairfieldensis. It holds 4 reactions and 9 genes.
The model file names no subsystems; reactions are grouped by the subsystem or pathway that their identifiers have in BiGG, VMH, KEGG or MetaCyc, so a group may be only a fragment of its pathway.

- CoA + 2-Oxobutyrate <-> Formate + Propionyl-CoA in the cytosol. propanoyl-CoA:formate C-propanoyltransferase (EC 2.3.1.-, 2.3.1.54), encoded by WP_062251310.1 or WP_083521970.1.
- Phosphate + Propionyl-CoA <-> Propionyl phosphate + CoA in the cytosol. propanoyl-CoA:phosphate propanoyltransferase (EC 2.3.1.-, 2.3.1.222, 2.3.1.8), encoded by WP_008682320.1.
- Propionyladenylate + CoA -> AMP + H+ + Propionyl-CoA in the cytosol. Propionyladenylate:CoA propionyltransferase (EC 6.2.1.1, 6.2.1.17), encoded by WP_062253085.1.
- Propanal + NADH + H+ <-> Optal + NAD in the cytosol. Propane-1,3-diol:NAD+ 1-oxidoreductase (EC 1.1.1.1, 1.1.1.202), encoded by WP_062251720.1 or WP_062251764.1 or WP_062251234.1 or WP_008685294.1 or WP_062251379.1.

Genes: WP_062251310.1, WP_083521970.1, WP_008682320.1, WP_062253085.1, WP_062251720.1, WP_062251764.1, WP_062251234.1, WP_008685294.1, WP_062251379.1